SRR9275364.asm1 (Gibbons-Lab/2021_microbiome_course_data): Redox Metabolism
Organism: an organism or community that the file does not name
4 reactions and 2 genes.
The model file names no subsystems; reactions are grouped by the subsystem or pathway that their identifiers have in BiGG, VMH, KEGG or MetaCyc, so a group may be only a fragment of its pathway.

1. CMCBTFL
   Carboxymycobactin T (R=8 carbon, final carbon is carboxyl group) [cytosol] + Iron (Fe3+) [extracellular space] -> Iron(III) chelated carboxymycobactin T (R=8 carbon, final carbon is carboxyl group) [cytosol]
   Genes: k141_0_129

2. CMCBTFU
   Iron(III) chelated carboxymycobactin T (R=8 carbon, final carbon is carboxyl group) -> Carboxymycobactin T (R=8 carbon, final carbon is carboxyl group) + Iron (Fe3+) + H+  (cytosol)
   Genes: k141_0_129

3. Formyl coa hydrolase (FCOAH2), EC 3.1.2.10
   Formyl-CoA(4-) + H2O -> CoA + Formate + H+  (cytosol)
   Genes: k141_57_148

4. FORMCOAL
   ATP + CoA + Formate <-> AMP + Formyl-CoA(4-) + Diphosphate  (cytosol)

Genes: k141_0_129, k141_57_148